Path2Models BMID000000140644: Taurine and hypotaurine metabolism
Organism: Alcanivorax borkumensis (strain SK2 / ATCC 700651 / DSM 11573)
5 reactions and 10 genes.
The model assigns no subsystems; reactions are grouped by the KEGG pathway of their KEGG reaction, so a group may be only a fragment of its pathway. Arrows are two-way because the pipeline did not curate directions.

1. L-glutamate:NAD+ oxidoreductase (deaminating) (MNXR32818_i), EC 1.4.1.2, 1.4.1.3, 1.4.1.4
   H2O + NAD(+) + L-glutamate ⇌ H(+) + NADH(2-) + NH4(+) + 2-oxoglutarate  (intracellular)
   Genes: ABO_1595 or ABO_2099 or ABO_2100 or ABO_0944 or ABO_2228 or ABO_2229 or MetaCyc_GHRI_1635_MONOMER

2. L-Alanine:NAD+ oxidoreductase (deaminating) (MNXR621_i), EC 1.4.1.1
   H2O + L-alanine zwitterion + NAD(+) ⇌ H(+) + NADH(2-) + NH4(+) + pyruvate  (intracellular)
   Genes: ABO_1183

3. (5-L-glutamyl)-peptide:taurine 5-glutamyltransferase (MNXR59275_i), EC 2.3.2.2
   taurine + (5-L-Glutamyl)-peptide ⇌ a peptide + 5-Glutamyl-taurine  (intracellular)
   Genes: ABO_0080

4. ATP:acetate phosphotransferase (MNXR390_i), EC 2.7.2.1, 2.7.2.15
   acetyl phosphate(2-) + ADP ⇌ acetate + ATP  (intracellular)
   Genes: MetaCyc_GHRI_840_MONOMER

5. acetyl-CoA:phosphate acetyltransferase (MNXR4502_i), EC 2.3.1.8
   CoA + acetyl phosphate(2-) ⇌ acetyl-CoA(4-) + phosphate  (intracellular)

Genes: ABO_1595, ABO_2099, ABO_2100, ABO_0944, ABO_2228, ABO_2229, MetaCyc_GHRI_1635_MONOMER, ABO_0080, ABO_1183, MetaCyc_GHRI_840_MONOMER